Pathway: Glutathione metabolism - Staphylococcus epidermidis SEI
KEGG pathway seps00480
Organism: Staphylococcus epidermidis SEI (Prokaryotes > Bacteria > Bacilli > Staphylococcus)
Genes are placed on KEGG's reference pathway by orthology. The organism may not use every step.
Class: Metabolism > Metabolism of other amino acids

[Reactions]
- 5-Oxoproline => L-Glutamate. ATP + 5-Oxoproline + 2 H2O <=> ADP + Orthophosphate + L-Glutamate (R00251, EC 3.5.2.9). Catalysed by 5-oxoprolinase (ATP-hydrolysing) subunit A: DP17_244.
- NADPH + Glutathione disulfide => NADP+ + Glutathione. 2 Glutathione + NADP+ <=> Glutathione disulfide + NADPH + H+ (R00115, EC 1.8.1.7). Catalysed by glutathione reductase (NADPH): DP17_1119.
- Glutathione => Glutathione disulfide. Hydrogen peroxide + 2 Glutathione <=> Glutathione disulfide + 2 H2O (R00274, EC 1.11.1.9). Catalysed by glutathione peroxidase: DP17_1118, DP17_2311.
- Glutathione => Cys-Gly + L-Glutamate. Glutathione + H2O <=> Cys-Gly + L-Glutamate (R00494, EC 3.4.19.13). Catalysed by gamma-glutamyltranspeptidase / glutathione hydrolase: DP17_1030.
- Cys-Gly => Glycine + L-Cysteine. Cys-Gly + H2O <=> L-Cysteine + Glycine (R00899, EC 3.4.11.1). Catalysed by leucyl aminopeptidase: DP17_1929.
- Glutathione + L-Amino acid => (5-L-Glutamyl)-L-amino acid + Cys-Gly. Glutathione + L-Amino acid <=> Cys-Gly + (5-L-Glutamyl)-L-amino acid (R01262, EC 2.3.2.2). Catalysed by gamma-glutamyltranspeptidase / glutathione hydrolase: DP17_1030.
- R-S-Glutathione => R-S-Cysteinylglycine + L-Glutamate. R-S-Glutathione + H2O <=> R-S-Cysteinylglycine + L-Glutamate (R03916, EC 2.3.2.2). Catalysed by gamma-glutamyltranspeptidase / glutathione hydrolase: DP17_1030.
- R-S-Cysteinylglycine => S-Substituted L-cysteine + Glycine. R-S-Cysteinylglycine + H2O <=> S-Substituted L-cysteine + Glycine (R04951, EC 3.4.11.1). Catalysed by leucyl aminopeptidase: DP17_1929.
- NADP+ => NADPH. Isocitrate + NADP+ <=> 2-Oxoglutarate + CO2 + NADPH + H+ (R00267, EC 1.1.1.42). Catalysed by isocitrate dehydrogenase: icd (DP17_324).
- NADP+ => NADPH. 6-Phospho-D-gluconate + NADP+ <=> D-Ribulose 5-phosphate + CO2 + NADPH + H+ (R01528, EC 1.1.1.44). Catalysed by 6-phosphogluconate dehydrogenase: gnd (DP17_151).
- NADP+ => NADPH. beta-D-Glucose 6-phosphate + NADP+ <=> D-Glucono-1,5-lactone 6-phosphate + NADPH + H+ (R02736, EC 1.1.1.363, 1.1.1.49). Catalysed by glucose-6-phosphate 1-dehydrogenase: zwf (DP17_148).
